Gut microbiome atlas model msp_0584: Aminobenzoate degradation
Organism: Eggerthella sp. CAG:298 (metagenomic species pangenome msp_0584)
4 reactions.
The model file names no subsystems; reactions are grouped by the subsystem or pathway that their identifiers have in BiGG, VMH, KEGG or MetaCyc, so a group may be only a fragment of its pathway.

- H+ + 4-Hydroxybenzoate => CO2 + Phenol in the cytosol. 4-Hydroxybenzoate carboxy-lyase (EC 4.1.1.61), no gene assigned.
- 2 NADH + O2 + 2 H+ + Anthranilyl-CoA => H2O + 2 NAD + 2-Amino-5-oxo-cyclohex-1-enecarboxy-CoA in the cytosol. anthranilyl-CoA,NADH:oxygen oxidoreductase (de-aromatizing) (EC 1.14.13.40), no gene assigned.
- 2 NADPH + O2 + 2 H+ + Anthranilyl-CoA => H2O + 2 NADP + 2-Amino-5-oxo-cyclohex-1-enecarboxy-CoA in the cytosol. anthranilyl-CoA,NADH:oxygen oxidoreductase (de-aromatizing) (EC 1.14.13.40), no gene assigned.
- NADPH + H+ + Chinone => NADP + Quinol in the cytosol. NADPH:p-benzoquinone oxidoreductase (EC 1.6.5.6, 1.6.5.2), no gene assigned.